A KEGG organism pathway
Organism: Escherichia coli O25b:K100:H4-ST131 EC958 (UPEC) (Prokaryotes > Bacteria > Enterobacteria > Escherichia) (part 1 of 2)
The steps and any description are KEGG's general ones. This genome's genes are matched to them by orthology.

## Reaction sequence 1
1) beta-D-Glucose 6-phosphate <=> D-Glucono-1,5-lactone 6-phosphate. beta-D-Glucose 6-phosphate + NADP+ <=> D-Glucono-1,5-lactone 6-phosphate + NADPH + H+ (R02736, EC 1.1.1.363, 1.1.1.49). Catalysed by glucose-6-phosphate 1-dehydrogenase: EC958_2072. Alternatively: beta-D-Glucose 6-phosphate + NAD+ <=> D-Glucono-1,5-lactone 6-phosphate + NADH + H+ (R10907, EC 1.1.1.363). Catalysed by glucose-6-phosphate 1-dehydrogenase: EC958_2072.
2) D-Glucono-1,5-lactone 6-phosphate <=> 6-Phospho-D-gluconate. D-Glucono-1,5-lactone 6-phosphate + H2O <=> 6-Phospho-D-gluconate (R02035, EC 3.1.1.31). Catalysed by 6-phosphogluconolactonase: ybhE (EC958_0879).
3) 6-Phospho-D-gluconate <=> D-Ribulose 5-phosphate. 6-Phospho-D-gluconate + NADP+ <=> D-Ribulose 5-phosphate + CO2 + NADPH + H+ (R01528, EC 1.1.1.44). Catalysed by 6-phosphogluconate dehydrogenase: EC958_2370. Alternatively: 6-Phospho-D-gluconate + NAD+ <=> D-Ribulose 5-phosphate + CO2 + NADH + H+ (R10221, EC 1.1.1.343). Catalysed by 6-phosphogluconate dehydrogenase: EC958_2370.
4) D-Ribulose 5-phosphate <=> D-Xylulose 5-phosphate (R01529, EC 5.1.3.1). Catalysed by ribulose-phosphate 3-epimerase: EC958_3777.
5) From the product of step 3: D-Ribulose 5-phosphate <=> D-Ribose 5-phosphate. D-Ribose 5-phosphate <=> D-Ribulose 5-phosphate (R01056, EC 5.3.1.6). Catalysed by ribose 5-phosphate isomerase A: rpiA (EC958_3194); ribose 5-phosphate isomerase B: rpiB (EC958_4571).
6) D-Ribose 5-phosphate + D-Xylulose 5-phosphate <=> Sedoheptulose 7-phosphate + D-Glyceraldehyde 3-phosphate. Sedoheptulose 7-phosphate + D-Glyceraldehyde 3-phosphate <=> D-Ribose 5-phosphate + D-Xylulose 5-phosphate (R01641, EC 2.2.1.1). Catalysed by transketolase: EC958_0699, tktB (EC958_2781).
7) Sedoheptulose 7-phosphate + D-Glyceraldehyde 3-phosphate <=> D-Erythrose 4-phosphate + D-Fructose 6-phosphate (R08575, EC 2.2.1.2). Catalysed by transaldolase: talB (EC958_0141), talA (EC958_2780).
8) D-Erythrose 4-phosphate + D-Xylulose 5-phosphate <=> D-Fructose 6-phosphate + D-Glyceraldehyde 3-phosphate. D-Fructose 6-phosphate + D-Glyceraldehyde 3-phosphate <=> D-Erythrose 4-phosphate + D-Xylulose 5-phosphate (R01067, EC 2.2.1.1). Catalysed by transketolase: EC958_0699, tktB.
9) D-Fructose 6-phosphate <=> alpha-D-Glucose 6-phosphate. alpha-D-Glucose 6-phosphate <=> D-Fructose 6-phosphate (R13199, EC 5.3.1.9). Catalysed by glucose-6-phosphate isomerase: EC958_4480.
10) alpha-D-Glucose 6-phosphate <=> beta-D-Glucose 6-phosphate (R02739, EC 5.1.3.15, 5.3.1.9). Catalysed by glucose-6-phosphate 1-epimerase: yeaD (EC958_2002); glucose-6-phosphate isomerase: EC958_4480.

## Reaction sequence 2
1) L-Lysine <=> Cadaverine. L-Lysine <=> Cadaverine + CO2 (R00462, EC 4.1.1.18). Catalysed by lysine decarboxylase: ldcC (EC958_0332), cadA (EC958_4620).
2) Cadaverine <=> 5-Aminopentanal. Cadaverine + 2-Oxoglutarate <=> 5-Aminopentanal + L-Glutamate (R12214, EC 2.6.1.82). Catalysed by putrescine aminotransferase: ygjG (EC958_3479).
3) 5-Aminopentanal <=> 5-Aminopentanoate. 5-Aminopentanal + NAD+ + H2O <=> 5-Aminopentanoate + NADH + H+ (R12215, EC 1.2.1.19). Catalysed by aminobutyraldehyde dehydrogenase: ydcW (EC958_1719).
4) 5-Aminopentanoate <=> 5-Oxopentanoate. 5-Aminopentanoate + 2-Oxoglutarate <=> 5-Oxopentanoate + L-Glutamate (R02274, EC 2.6.1.48). Catalysed by 4-aminobutyrate aminotransferase / (S)-3-amino-2-methylpropionate transaminase / 5-aminovalerate transaminase: gabT (EC958_2926).
5) 5-Oxopentanoate <=> Glutarate. 5-Oxopentanoate + NAD+ + H2O <=> Glutarate + NADH + H+ (R02401, EC 1.2.1.20). Catalysed by succinate-semialdehyde dehydrogenase / glutarate-semialdehyde dehydrogenase: gabD (EC958_2925).
6) Glutarate + 2-Oxoglutarate <=> (S)-2-Hydroxyglutarate + Succinate. Glutarate + 2-Oxoglutarate + Oxygen <=> (S)-2-Hydroxyglutarate + Succinate + CO2 (R12216, EC 1.14.11.64). Catalysed by glutarate dioxygenase: ygaT (EC958_2923).
7) (S)-2-Hydroxyglutarate <=> 2-Oxoglutarate. (S)-2-Hydroxyglutarate + Quinone <=> 2-Oxoglutarate + Hydroquinone (R12217, EC 1.1.5.13). Catalysed by (S)-2-hydroxyglutarate dehydrogenase: ygaF (EC958_2924).

## Reaction sequence 3 (genes listed for only part of it)
1) trans-Cinnamate <=> cis-3-(3-Carboxyethenyl)-3,5-cyclohexadiene-1,2-diol. Reaction R06783. No gene is listed for this step.
2) cis-3-(3-Carboxyethenyl)-3,5-cyclohexadiene-1,2-diol <=> trans-2,3-Dihydroxycinnamate. Reaction R06785. No gene is listed for this step.
3) From the substrate of step 1: trans-Cinnamate => trans-3-Hydroxycinnamate. Reaction R06781. No gene is listed for this step.
4) trans-3-Hydroxycinnamate <=> trans-2,3-Dihydroxycinnamate. trans-3-Hydroxycinnamate + Oxygen + NADH + H+ <=> trans-2,3-Dihydroxycinnamate + H2O + NAD+ (R06787, EC 1.14.13.127). Catalysed by 3-(3-hydroxy-phenyl)propionate hydroxylase: EC958_0491.
5) trans-2,3-Dihydroxycinnamate <=> 2-Hydroxy-6-ketononatrienedioate. trans-2,3-Dihydroxycinnamate + Oxygen <=> 2-Hydroxy-6-ketononatrienedioate (R06788, EC 1.13.11.16). Catalysed by 2,3-dihydroxyphenylpropionate 1,2-dioxygenase: EC958_0492.
6) 2-Hydroxy-6-ketononatrienedioate <=> 2-Hydroxy-2,4-pentadienoate. 2-Hydroxy-6-ketononatrienedioate + H2O <=> 2-Hydroxy-2,4-pentadienoate + Fumarate (R06789, EC 3.7.1.14). Catalysed by 2-hydroxy-6-oxonona-2,4-dienedioate hydrolase: EC958_0493.
7) 2-Hydroxy-2,4-pentadienoate <=> 4-Hydroxy-2-oxopentanoate. 2-Hydroxy-2,4-pentadienoate + H2O <=> 4-Hydroxy-2-oxopentanoate (R02601, EC 4.2.1.80). Catalysed by 2-keto-4-pentenoate hydratase: EC958_0494.
8) 4-Hydroxy-2-oxopentanoate <=> Acetaldehyde. Acetaldehyde + Pyruvate <=> 4-Hydroxy-2-oxopentanoate (R00750, EC 4.1.3.39). Catalysed by 4-hydroxy 2-oxovalerate aldolase: EC958_0496.
9) Acetaldehyde <=> Acetyl-CoA. Acetaldehyde + CoA + NAD+ <=> Acetyl-CoA + NADH + H+ (R00228, EC 1.2.1.10). Catalysed by aldehyde dehydrogenase: eutE (EC958_2771); acetaldehyde dehydrogenase / alcohol dehydrogenase: adhE (EC958_1514); acetaldehyde dehydrogenase: EC958_0495.

## Reaction sequence 4 (genes listed for only part of it)
1) Oxaloacetate + Propanoyl-CoA <=> 2-Methylcitrate. 2-Methylcitrate + CoA <=> Propanoyl-CoA + Oxaloacetate + H2O (R00931, EC 2.3.3.5). Catalysed by 2-methylcitrate synthase: prpC (EC958_0481).
2) 2-Methylcitrate <=> 2-Methyl-trans-aconitate. Reaction R11263. No gene is listed for this step.
3) 2-Methyl-trans-aconitate <=> (Z)-But-2-ene-1,2,3-tricarboxylate. Reaction R11264. No gene is listed for this step.
Alternative to steps 2-3: 2-Methylcitrate <=> (Z)-But-2-ene-1,2,3-tricarboxylate. 2-Methylcitrate <=> (Z)-But-2-ene-1,2,3-tricarboxylate + H2O (R04424, EC 4.2.1.79). Catalysed by 2-methylcitrate dehydratase: prpD (EC958_0482).
4) (Z)-But-2-ene-1,2,3-tricarboxylate <=> (2S,3R)-3-Hydroxybutane-1,2,3-tricarboxylate. (2S,3R)-3-Hydroxybutane-1,2,3-tricarboxylate <=> (Z)-But-2-ene-1,2,3-tricarboxylate + H2O (R04425, EC 4.2.1.99). Catalysed by aconitate hydratase 2 / 2-methylisocitrate dehydratase: acnB (EC958_0260); aconitate hydratase A / 2-methylisocitrate dehydratase: acnA (EC958_1608).
5) (2S,3R)-3-Hydroxybutane-1,2,3-tricarboxylate <=> Succinate. (2S,3R)-3-Hydroxybutane-1,2,3-tricarboxylate <=> Pyruvate + Succinate (R00409, EC 4.1.3.30). Catalysed by isocitrate/methylisocitrate lyase: aceA (EC958_4462); methylisocitrate lyase: prpB (EC958_0480).
6) Succinate <=> Fumarate. Quinone + Succinate <=> Hydroquinone + Fumarate (R02164, EC 1.3.5.1). Catalysed by succinate dehydrogenase flavoprotein subunit: sdhA (EC958_0838); succinate dehydrogenase iron-sulfur subunit: sdhB (EC958_0839); succinate dehydrogenase cytochrome b subunit: sdhC (EC958_0836); succinate dehydrogenase membrane anchor subunit: sdhD (EC958_0837); succinate dehydrogenase flavoprotein subunit: frdA (EC958_4645); succinate dehydrogenase iron-sulfur subunit: frdB (EC958_4644); succinate dehydrogenase subunit C: frdC (EC958_4643); succinate dehydrogenase subunit D: frdD (EC958_4642).
7) Fumarate <=> (S)-Malate. (S)-Malate <=> Fumarate + H2O (R01082, EC 4.2.1.2). Catalysed by fumarate hydratase D: ydhZ (EC958_1895); fumarate hydratase, class I: fumA (EC958_1831), fumB (EC958_4601); fumarate hydratase, class II: fumC (EC958_1830); fumarate hydratase E: yggD (EC958_3213).
8) (S)-Malate <=> Oxaloacetate. (S)-Malate + NAD+ <=> Oxaloacetate + NADH + H+ (R00342, EC 1.1.1.37). Catalysed by malate dehydrogenase: EC958_3628. Alternatively: (S)-Malate + Quinone <=> Oxaloacetate + Hydroquinone (R00361, EC 1.1.5.4). Catalysed by malate dehydrogenase (quinone): EC958_2547.

## Reaction sequence 5
1) Ascorbate <=> L-Ascorbate 6-phosphate. Protein N(pi)-phospho-L-histidine + Ascorbate <=> Protein histidine + L-Ascorbate 6-phosphate (R07671, EC 2.7.1.194). Catalysed by ascorbate PTS system EIIA or EIIAB component: sgaA (EC958_4682); ascorbate PTS system EIIB component: sgaB (EC958_4681); ascorbate PTS system EIIC component: sgaT (EC958_4680), EC958_4769.
2) L-Ascorbate 6-phosphate <=> 3-Dehydro-L-gulonate 6-phosphate. L-Ascorbate 6-phosphate + H2O <=> 3-Dehydro-L-gulonate 6-phosphate (R07677, EC 3.1.1.-). Catalysed by L-ascorbate 6-phosphate lactonase: yjfR (EC958_4679).
3) 3-Dehydro-L-gulonate 6-phosphate <=> L-Xylulose 5-phosphate. 3-Dehydro-L-gulonate 6-phosphate + H+ <=> L-Xylulose 5-phosphate + CO2 (R07125, EC 4.1.1.85). Catalysed by 3-dehydro-L-gulonate-6-phosphate decarboxylase: sgbH (EC958_3989), sgaH (EC958_4683).
4) L-Xylulose 5-phosphate <=> L-Ribulose 5-phosphate. L-Ribulose 5-phosphate <=> L-Xylulose 5-phosphate (R03244, EC 5.1.3.22). Catalysed by L-ribulose-5-phosphate 3-epimerase: sgbU (EC958_3990), sgaU (EC958_4684).
5) L-Ribulose 5-phosphate <=> D-Xylulose 5-phosphate (R05850, EC 5.1.3.4). Catalysed by L-ribulose-5-phosphate 4-epimerase: araD (EC958_0195), sgbE (EC958_3991), sgaE (EC958_4685).

## Reaction sequence 6
1) D-Galacturonate <=> D-Tagaturonate (R01983, EC 5.3.1.12). Catalysed by glucuronate isomerase: uxaC (EC958_3498).
2) D-Tagaturonate <=> D-Altronate. D-Altronate + NAD+ <=> D-Tagaturonate + NADH + H+ (R02555, EC 1.1.1.58). Catalysed by tagaturonate reductase: uxaB (EC958_1777).
3) D-Altronate <=> 2-Dehydro-3-deoxy-D-gluconate. D-Altronate <=> 2-Dehydro-3-deoxy-D-gluconate + H2O (R01540, EC 4.2.1.7). Catalysed by altronate hydrolase: uxaA (EC958_3497); altronate dehydratase large subunit: EC958_0830.
4) 2-Dehydro-3-deoxy-D-gluconate <=> 2-Dehydro-3-deoxy-6-phospho-D-gluconate. ATP + 2-Dehydro-3-deoxy-D-gluconate <=> ADP + 2-Dehydro-3-deoxy-6-phospho-D-gluconate (R01541, EC 2.7.1.45). Catalysed by 2-dehydro-3-deoxygluconokinase: kdgK (EC958_3931).
5) 2-Dehydro-3-deoxy-6-phospho-D-gluconate <=> Pyruvate + D-Glyceraldehyde 3-phosphate. 2-Dehydro-3-deoxy-6-phospho-D-gluconate <=> D-Glyceraldehyde 3-phosphate + Pyruvate (R05605, EC 4.1.2.14). Catalysed by 2-dehydro-3-deoxyphosphogluconate aldolase / (4S)-4-hydroxy-2-oxoglutarate aldolase: EC958_2070.

## Reaction sequence 7
1) Sulfate <=> Adenylyl sulfate. ATP + Sulfate <=> Diphosphate + Adenylyl sulfate (R00529, EC 2.7.7.4). Catalysed by sulfate adenylyltransferase subunit 1: cysN (EC958_3022); sulfate adenylyltransferase subunit 2: cysD (EC958_3023).
2) Adenylyl sulfate <=> 3'-Phosphoadenylyl sulfate. ATP + Adenylyl sulfate <=> ADP + 3'-Phosphoadenylyl sulfate (R00509, EC 2.7.1.25). Catalysed by adenylylsulfate kinase: cysC (EC958_3021).
3) 3'-Phosphoadenylyl sulfate <=> Sulfite. Thioredoxin + 3'-Phosphoadenylyl sulfate <=> Thioredoxin disulfide + Sulfite + Adenosine 3',5'-bisphosphate (R02021, EC 1.8.4.8). Catalysed by phosphoadenosine phosphosulfate reductase: cysH (EC958_3026).
4) Sulfite <=> Hydrogen sulfide. Hydrogen sulfide + 3 NADP+ + 3 H2O <=> Sulfite + 3 NADPH + 3 H+ (R00858, EC 1.8.1.2). Catalysed by sulfite reductase (NADPH) flavoprotein alpha-component: cysJ (EC958_3028); sulfite reductase (NADPH) hemoprotein beta-component: cysI (EC958_3027).

## Reaction sequence 8
1) Nitrate => Nitrite. Nitrite + Acceptor + H2O <=> Nitrate + Reduced acceptor (R00798, EC 1.7.99.-). Catalysed by nitrate reductase / nitrite oxidoreductase, alpha subunit: narG (EC958_1494), narZ (EC958_1735); nitrate reductase / nitrite oxidoreductase, beta subunit: narH (EC958_1495), narY (EC958_1734); nitrate reductase gamma subunit: narI (EC958_1497), narV (EC958_1732); nitrate reductase (cytochrome): napA (EC958_2542); nitrate reductase (cytochrome), electron transfer subunit: napB (EC958_2539). Alternatively: Nitrate + Hydroquinone <=> Nitrite + Quinone + H2O (R09497, EC 1.7.5.1). Catalysed by nitrate reductase / nitrite oxidoreductase, alpha subunit: narG, narZ; nitrate reductase / nitrite oxidoreductase, beta subunit: narH, narY; nitrate reductase gamma subunit: narI, narV. Alternatively: 2 Ferrocytochrome + Nitrate <=> 2 Ferricytochrome + Nitrite + H2O (R03071, EC 1.9.6.1). Catalysed by nitrate reductase (cytochrome): napA.
2) Nitrite <=> Ammonia. Ammonia + 3 NAD+ + 2 H2O <=> Nitrite + 3 NADH + 3 H+ (R00787, EC 1.7.1.15). Catalysed by nitrite reductase (NADH) large subunit: nirB (EC958_3762); nitrite reductase (NADH) small subunit: nirD (EC958_3763). Alternatively: Ammonia + 2 H2O + 6 Ferricytochrome c <=> Nitrite + 6 Ferrocytochrome c + 6 H+ (R05712, EC 1.7.2.2). Catalysed by nitrite reductase (cytochrome c-552): nrfA (EC958_4543).

## Reaction sequence 9
1) Acetyl-CoA <=> Acetyl phosphate. Acetyl-CoA + Orthophosphate <=> CoA + Acetyl phosphate (R00230, EC 2.3.1.8). Catalysed by phosphate acetyltransferase: EC958_2633.
2) Acetyl phosphate <=> Acetate. ATP + Acetate <=> ADP + Acetyl phosphate (R00315, EC 2.7.2.1). Catalysed by acetate kinase: EC958_2632.

## Reaction sequence 10 (genes listed for only part of it)
1) CO2 + D-Ribulose 1,5-bisphosphate <=> 3-Phospho-D-glycerate. Reaction R00024. No gene is listed for this step.
2) 3-Phospho-D-glycerate <=> 3-Phospho-D-glyceroyl phosphate. ATP + 3-Phospho-D-glycerate <=> ADP + 3-Phospho-D-glyceroyl phosphate (R01512, EC 2.7.2.3). Catalysed by phosphoglycerate kinase: EC958_3205.
3) 3-Phospho-D-glyceroyl phosphate <=> D-Glyceraldehyde 3-phosphate. D-Glyceraldehyde 3-phosphate + Orthophosphate + NAD+ <=> 3-Phospho-D-glyceroyl phosphate + NADH + H+ (R01061, EC 1.2.1.12). Catalysed by glyceraldehyde 3-phosphate dehydrogenase (phosphorylating): EC958_1696, gapA (EC958_2001).
4) D-Glyceraldehyde 3-phosphate <=> Glycerone phosphate (R01015, EC 5.3.1.1). Catalysed by triosephosphate isomerase (TIM): tpiA (EC958_4404).
5) D-Glyceraldehyde 3-phosphate + Glycerone phosphate <=> D-Fructose 1,6-bisphosphate. D-Fructose 1,6-bisphosphate <=> Glycerone phosphate + D-Glyceraldehyde 3-phosphate (R01068, EC 4.1.2.13). Catalysed by fructose-bisphosphate aldolase, class II: EC958_3204, EC958_4065, EC958_4066; fructose-bisphosphate aldolase, class I: EC958_2432.
6) D-Fructose 1,6-bisphosphate <=> D-Fructose 6-phosphate. D-Fructose 1,6-bisphosphate + H2O <=> D-Fructose 6-phosphate + Orthophosphate (R00762, EC 3.1.3.11). Catalysed by fructose-1,6-bisphosphatase II: EC958_3214, glpX (EC958_4410); fructose-1,6-bisphosphatase I: EC958_4725.
7) D-Fructose 6-phosphate + D-Glyceraldehyde 3-phosphate <=> D-Erythrose 4-phosphate + D-Xylulose 5-phosphate. Reaction R01067 (EC958_0699, tktB), as in step 8 of reaction sequence 1.
8) D-Erythrose 4-phosphate + Glycerone phosphate <=> Sedoheptulose 1,7-bisphosphate. Sedoheptulose 1,7-bisphosphate <=> Glycerone phosphate + D-Erythrose 4-phosphate (R01829, EC 4.1.2.13). Catalysed by fructose-bisphosphate aldolase, class II: EC958_3204, EC958_4065, EC958_4066; fructose-bisphosphate aldolase, class I: EC958_2432.
9) From the product of step 7: D-Erythrose 4-phosphate + D-Fructose 6-phosphate <=> Sedoheptulose 7-phosphate + D-Glyceraldehyde 3-phosphate. Reaction R08575 (talB, talA), as in step 7 of reaction sequence 1.
10) From the product of step 8: Sedoheptulose 1,7-bisphosphate <=> Sedoheptulose 7-phosphate. Reaction R01845. No gene is listed for this step.
11) Sedoheptulose 7-phosphate + D-Glyceraldehyde 3-phosphate <=> D-Ribose 5-phosphate + D-Xylulose 5-phosphate. Reaction R01641 (EC958_0699, tktB), as in step 6 of reaction sequence 1.
12) D-Ribose 5-phosphate <=> D-Ribulose 5-phosphate. Reaction R01056 (rpiA, rpiB), as in step 5 of reaction sequence 1.
13) From the product of step 11: D-Xylulose 5-phosphate <=> D-Ribulose 5-phosphate. Reaction R01529 (EC958_3777), as in step 4 of reaction sequence 1.
14) D-Ribulose 5-phosphate <=> D-Ribulose 1,5-bisphosphate. ATP + D-Ribulose 5-phosphate <=> ADP + D-Ribulose 1,5-bisphosphate (R01523, EC 2.7.1.19). Catalysed by phosphoribulokinase: prkB (EC958_3752).

## Reaction sequence 11 (genes listed for only part of it)
1) Acetyl-CoA <=> Pyruvate. 2 Reduced ferredoxin + Acetyl-CoA + CO2 + 2 H+ <=> 2 Oxidized ferredoxin + Pyruvate + CoA (R01196, EC 1.2.7.1). Catalysed by pyruvate-ferredoxin/flavodoxin oxidoreductase: ydbK (EC958_1680). Alternatively: Pyruvate + CoA + Oxidized flavodoxin <=> Acetyl-CoA + CO2 + Reduced flavodoxin (R10866, EC 1.2.8.1). Catalysed by pyruvate-ferredoxin/flavodoxin oxidoreductase: ydbK.
2) Pyruvate <=> Phosphoenolpyruvate. ATP + Pyruvate + H2O <=> AMP + Phosphoenolpyruvate + Orthophosphate (R00199, EC 2.7.9.2). Catalysed by pyruvate, water dikinase: ppsA (EC958_1923).
3) Phosphoenolpyruvate <=> Oxaloacetate. Orthophosphate + Oxaloacetate <=> H2O + Phosphoenolpyruvate + CO2 (R00345, EC 4.1.1.31). Catalysed by phosphoenolpyruvate carboxylase: EC958_4442.
4) Oxaloacetate <=> (S)-Malate. Reaction R00342 (EC958_3628), as in step 8 of reaction sequence 4.
5) (S)-Malate <=> Fumarate. Reaction R01082 (ydhZ, fumA, fumB, fumC, yggD), as in step 7 of reaction sequence 4.
6) Fumarate <=> Succinate. Reaction R02164 (sdhA, sdhB, sdhC, sdhD, frdA, frdB, frdC, frdD), as in step 6 of reaction sequence 4.
7) Succinate <=> Succinyl-CoA. ATP + Succinate + CoA <=> ADP + Orthophosphate + Succinyl-CoA (R00405, EC 6.2.1.5). Catalysed by succinyl-CoA synthetase alpha subunit: sucD (EC958_0843), EC958_4520; succinyl-CoA synthetase beta subunit: sucC (EC958_0842), EC958_4519.
8) Succinyl-CoA <=> 2-Oxoglutarate. Reaction R01197. No gene is listed for this step.
9) 2-Oxoglutarate <=> Isocitrate. Isocitrate + NADP+ <=> 2-Oxoglutarate + CO2 + NADPH + H+ (R00267, EC 1.1.1.42). Catalysed by isocitrate dehydrogenase: icdA (EC958_1333).
10) Isocitrate <=> cis-Aconitate. Isocitrate <=> cis-Aconitate + H2O (R01900, EC 4.2.1.3). Catalysed by aconitate hydratase 2 / 2-methylisocitrate dehydratase: acnB; aconitate hydratase A / 2-methylisocitrate dehydratase: acnA.
11) cis-Aconitate <=> Citrate. Citrate <=> cis-Aconitate + H2O (R01325, EC 4.2.1.3). Catalysed by aconitate hydratase 2 / 2-methylisocitrate dehydratase: acnB; aconitate hydratase A / 2-methylisocitrate dehydratase: acnA.
12) Citrate <=> (3S)-Citryl-CoA. Reaction R01322. No gene is listed for this step.
13) (3S)-Citryl-CoA <=> Oxaloacetate + Acetyl-CoA. Reaction R00354. No gene is listed for this step.

## Reaction sequence 12 (genes listed for only part of it)
1) L-Lysine <=> 5-Aminopentanamide. Reaction R00449. No gene is listed for this step.
2) 5-Aminopentanamide <=> 5-Aminopentanoate. Reaction R02273. No gene is listed for this step.
3) 5-Aminopentanoate <=> 5-Oxopentanoate. Reaction R02274 (gabT), as in step 4 of reaction sequence 2.
4) 5-Oxopentanoate <=> Glutarate. Reaction R02401 (gabD), as in step 5 of reaction sequence 2.
5) Glutarate + 2-Oxoglutarate <=> (S)-2-Hydroxyglutarate + Succinate. Reaction R12216 (ygaT), as in step 6 of reaction sequence 2.
6) (S)-2-Hydroxyglutarate <=> 2-Oxoglutarate. Reaction R12217 (ygaF), as in step 7 of reaction sequence 2.
7) From the product of step 4: Glutarate <=> Glutaryl-CoA. Reaction R13035. No gene is listed for this step.
8) Glutaryl-CoA <=> Crotonoyl-CoA. Reaction R02488. No gene is listed for this step.
9) Crotonoyl-CoA <=> (S)-3-Hydroxybutanoyl-CoA. (S)-3-Hydroxybutanoyl-CoA <=> Crotonoyl-CoA + H2O (R03026, EC 4.2.1.17). Catalysed by 3-hydroxyacyl-CoA dehydrogenase / enoyl-CoA hydratase / 3-hydroxybutyryl-CoA epimerase: EC958_2675; 3-hydroxyacyl-CoA dehydrogenase / enoyl-CoA hydratase / 3-hydroxybutyryl-CoA epimerase / enoyl-CoA isomerase: fadB (EC958_4326).
10) (S)-3-Hydroxybutanoyl-CoA <=> Acetoacetyl-CoA. (S)-3-Hydroxybutanoyl-CoA + NAD+ <=> Acetoacetyl-CoA + NADH + H+ (R01975, EC 1.1.1.35). Catalysed by 3-hydroxyacyl-CoA dehydrogenase / enoyl-CoA hydratase / 3-hydroxybutyryl-CoA epimerase: EC958_2675; 3-hydroxyacyl-CoA dehydrogenase / enoyl-CoA hydratase / 3-hydroxybutyryl-CoA epimerase / enoyl-CoA isomerase: fadB.
11) Acetoacetyl-CoA <=> Acetyl-CoA. 2 Acetyl-CoA <=> CoA + Acetoacetyl-CoA (R00238, EC 2.3.1.16, 2.3.1.9). Catalysed by acetyl-CoA C-acetyltransferase: atoB (EC958_2561), yqeF (EC958_3144); acetyl-CoA acyltransferase: EC958_2676, fadA (EC958_4325).

## Reaction sequence 13 (genes listed for only part of it)
1) D-Ribulose 5-phosphate + Formaldehyde <=> D-arabino-Hex-3-ulose 6-phosphate. Reaction R05338. No gene is listed for this step.
2) D-arabino-Hex-3-ulose 6-phosphate <=> D-Fructose 6-phosphate (R05339, EC 5.3.1.27). Catalysed by 6-phospho-3-hexuloisomerase: EC958_4293.
3) D-Fructose 6-phosphate <=> D-Fructose 1,6-bisphosphate. ATP + D-Fructose 6-phosphate <=> ADP + D-Fructose 1,6-bisphosphate (R00756, EC 2.7.1.11). Catalysed by 6-phosphofructokinase 1: pfkA (EC958_4400); 6-phosphofructokinase 2: pfkB (EC958_1945).
4) D-Fructose 1,6-bisphosphate <=> D-Glyceraldehyde 3-phosphate. Reaction R01068 (EC958_3204, EC958_4065, EC958_4066, EC958_2432), as in step 5 of reaction sequence 10.

## Further reactions
Acetyl-CoA <=> Malonyl-CoA. ATP + Acetyl-CoA + HCO3- <=> ADP + Orthophosphate + Malonyl-CoA (R00742, EC 6.4.1.2). Catalysed by acetyl-CoA carboxylase, biotin carboxylase subunit: accC (EC958_3648); acetyl-CoA carboxylase carboxyl transferase subunit alpha: accA (EC958_0331); acetyl-CoA carboxylase carboxyl transferase subunit beta: accD (EC958_2651); acetyl-CoA carboxylase biotin carboxyl carrier protein: accB (EC958_3647).
3-Hydroxypropionyl-CoA <=> Propenoyl-CoA. 3-Hydroxypropionyl-CoA <=> Propenoyl-CoA + H2O (R03045, EC 4.2.1.17). Catalysed by 3-hydroxyacyl-CoA dehydrogenase / enoyl-CoA hydratase / 3-hydroxybutyryl-CoA epimerase: EC958_2675; 3-hydroxyacyl-CoA dehydrogenase / enoyl-CoA hydratase / 3-hydroxybutyryl-CoA epimerase / enoyl-CoA isomerase: fadB.
Propenoyl-CoA <=> Propanoyl-CoA. Propanoyl-CoA + NADP+ <=> Propenoyl-CoA + NADPH + H+ (R00919, EC 1.3.1.-). Catalysed by acrylyl-CoA reductase (NADPH): yhdH (EC958_3644).
(R)-Methylmalonyl-CoA <=> Succinyl-CoA (R00833, EC 5.4.99.2). Catalysed by methylmalonyl-CoA mutase: EC958_3197.
Oxaloacetate + Acetyl-CoA <=> Citrate. Citrate + CoA <=> Acetyl-CoA + H2O + Oxaloacetate (R00351, EC 2.3.3.1, 2.3.3.5). Catalysed by citrate synthase: gltA (EC958_0834); 2-methylcitrate synthase: prpC.
Isocitrate <=> Oxalosuccinate. Isocitrate + NADP+ <=> Oxalosuccinate + NADPH + H+ (R01899, EC 1.1.1.42). Catalysed by isocitrate dehydrogenase: icdA.
Oxalosuccinate <=> 2-Oxoglutarate. Oxalosuccinate <=> 2-Oxoglutarate + CO2 (R00268, EC 1.1.1.42). Catalysed by isocitrate dehydrogenase: icdA.
2-Oxoglutarate <=> L-Glutamate. L-Glutamate + NADP+ + H2O <=> 2-Oxoglutarate + Ammonia + NADPH + H+ (R00248, EC 1.4.1.13, 1.4.1.4). Catalysed by glutamate dehydrogenase (NADP+): gdhA (EC958_1982); glutamate synthase (NADPH) large chain: gltB (EC958_3612); glutamate synthase (NADPH) small chain: gltD (EC958_3613).
L-Lysine <=> D-Lysine (R00460, EC 5.1.1.10). Catalysed by amino-acid racemase: ygeA (EC958_3140).
2-Oxoadipate <=> (R)-2-Hydroxyglutarate. 2-Oxoadipate + Oxygen <=> (R)-2-Hydroxyglutarate + CO2 (R13011, EC 1.13.11.93). Catalysed by 2-oxoadipate dioxygenase/decarboxylase: ydcJ (EC958_1701).
Glycine <=> L-Serine. 5,10-Methylenetetrahydrofolate + Glycine + H2O <=> Tetrahydrofolate + L-Serine (R00945, EC 2.1.2.1). Catalysed by glycine hydroxymethyltransferase: glyA (EC958_2857).
Hydroxypyruvate <=> D-Glycerate. D-Glycerate + NAD+ <=> Hydroxypyruvate + NADH + H+ (R01388, EC 1.1.1.81). Catalysed by glyoxylate/hydroxypyruvate/2-ketogluconate reductase: yiaE (EC958_3959); glyoxylate/hydroxypyruvate reductase: ycdW (EC958_1224).
D-Glycerate <=> 2-Phospho-D-glycerate. D-Glycerate + ATP <=> 2-Phospho-D-glycerate + ADP (R08572, EC 2.7.1.165). Catalysed by glycerate 2-kinase: ybbZ (EC958_0652), yhaD (EC958_3525).
2-Phospho-D-glycerate <=> Phosphoenolpyruvate. 2-Phospho-D-glycerate <=> Phosphoenolpyruvate + H2O (R00658, EC 4.2.1.11). Catalysed by enolase 1/2/3: EC958_3048.
5-Carboxy-2-pentenoyl-CoA <=> (3S)-3-Hydroxyadipyl-CoA. 5-Carboxy-2-pentenoyl-CoA + H2O <=> (3S)-3-Hydroxyadipyl-CoA (R06942, EC 4.2.1.17). Catalysed by 3-hydroxyacyl-CoA dehydrogenase / enoyl-CoA hydratase / 3-hydroxybutyryl-CoA epimerase: EC958_2675; 3-hydroxyacyl-CoA dehydrogenase / enoyl-CoA hydratase / 3-hydroxybutyryl-CoA epimerase / enoyl-CoA isomerase: fadB.
(3S)-3-Hydroxyadipyl-CoA <=> 3-Oxoadipyl-CoA. (3S)-3-Hydroxyadipyl-CoA + NAD+ <=> 3-Oxoadipyl-CoA + NADH + H+ (R06941, EC 1.1.1.35). Catalysed by 3-hydroxyacyl-CoA dehydrogenase / enoyl-CoA hydratase / 3-hydroxybutyryl-CoA epimerase: EC958_2675; 3-hydroxyacyl-CoA dehydrogenase / enoyl-CoA hydratase / 3-hydroxybutyryl-CoA epimerase / enoyl-CoA isomerase: fadB.
3-Oxoadipyl-CoA <=> Succinyl-CoA. Succinyl-CoA + Acetyl-CoA <=> CoA + 3-Oxoadipyl-CoA (R00829, EC 2.3.1.16). Catalysed by acetyl-CoA acyltransferase: EC958_2676, fadA.
Acetate <=> Acetyl-CoA. ATP + Acetate + CoA <=> AMP + Diphosphate + Acetyl-CoA (R00235, EC 6.2.1.1). Catalysed by acetyl-CoA synthetase: EC958_4542.
10-Formyltetrahydrofolate <=> 5,10-Methenyltetrahydrofolate. 5,10-Methenyltetrahydrofolate + H2O <=> 10-Formyltetrahydrofolate + H+ (R01655, EC 3.5.4.9). Catalysed by methylenetetrahydrofolate dehydrogenase (NADP+) / methenyltetrahydrofolate cyclohydrolase: folD (EC958_0668).
5,10-Methenyltetrahydrofolate <=> 5,10-Methylenetetrahydrofolate. 5,10-Methylenetetrahydrofolate + NADP+ <=> 5,10-Methenyltetrahydrofolate + NADPH (R01220, EC 1.5.1.5). Catalysed by methylenetetrahydrofolate dehydrogenase (NADP+) / methenyltetrahydrofolate cyclohydrolase: folD.
5,10-Methylenetetrahydrofolate <=> 5-Methyltetrahydrofolate. 5-Methyltetrahydrofolate + NAD+ <=> 5,10-Methylenetetrahydrofolate + NADH + H+ (R07168, EC 1.5.1.54). Catalysed by methylenetetrahydrofolate reductase (NADH): metF (EC958_4428).
(2R)-3-Sulfolactate <=> 3-Sulfopyruvate. (2R)-3-Sulfolactate + NAD+ <=> 3-Sulfopyruvate + NADH + H+ (R07136, EC 1.1.1.37). Catalysed by malate dehydrogenase: EC958_3628.
D-Galactonate <=> 2-Dehydro-3-deoxy-D-galactonate. D-Galactonate <=> 2-Dehydro-3-deoxy-D-galactonate + H2O (R03033, EC 4.2.1.6). Catalysed by galactonate dehydratase: dgoA (EC958_4165).
L-Aspartate <=> 4-Phospho-L-aspartate. ATP + L-Aspartate <=> ADP + 4-Phospho-L-aspartate (R00480, EC 2.7.2.4). Catalysed by aspartate kinase: lysC (EC958_4479); bifunctional aspartokinase / homoserine dehydrogenase 1: thrA (EC958_0135); bifunctional aspartokinase / homoserine dehydrogenase 2: metL (EC958_4425).
4-Phospho-L-aspartate <=> L-Aspartate 4-semialdehyde. L-Aspartate 4-semialdehyde + Orthophosphate + NADP+ <=> 4-Phospho-L-aspartate + NADPH + H+ (R02291, EC 1.2.1.11). Catalysed by aspartate-semialdehyde dehydrogenase: EC958_3827.
6-Phospho-D-gluconate <=> 2-Dehydro-3-deoxy-6-phospho-D-gluconate. 6-Phospho-D-gluconate <=> 2-Dehydro-3-deoxy-6-phospho-D-gluconate + H2O (R02036, EC 4.2.1.12). Catalysed by phosphogluconate dehydratase: EC958_2071.
Oxaloacetate <=> Phosphoenolpyruvate. ATP + Oxaloacetate <=> ADP + Phosphoenolpyruvate + CO2 (R00341, EC 4.1.1.49). Catalysed by phosphoenolpyruvate carboxykinase (ATP): pckA (EC958_3797).
(S)-Malate <=> Pyruvate + CO2. (S)-Malate + NADP+ <=> Pyruvate + CO2 + NADPH + H+ (R00216, EC 1.1.1.40). Catalysed by malate dehydrogenase (oxaloacetate-decarboxylating)(NADP+): maeB (EC958_2779).
Acetaldehyde <=> Acetate. Acetaldehyde + NADP+ + H2O <=> Acetate + NADPH + H+ (R00711, EC 1.2.1.-). Catalysed by aldehyde dehydrogenase: aldB (EC958_3995).
Ethylene glycol <=> Glycolaldehyde. Ethylene glycol + NAD+ <=> Glycolaldehyde + NADH + H+ (R01781, EC 1.1.1.77). Catalysed by lactaldehyde reductase: fucO (EC958_3069).
Glycolaldehyde <=> Glycolate. Glycolaldehyde + NAD+ + H2O <=> Glycolate + NADH + H+ (R01333, EC 1.2.1.21). Catalysed by lactaldehyde dehydrogenase / glycolaldehyde dehydrogenase: aldA (EC958_1695).
Glycolate <=> Glyoxylate. Glycolate + NADP+ <=> Glyoxylate + NADPH + H+ (R00465, EC 1.1.1.79). Catalysed by glyoxylate/hydroxypyruvate/2-ketogluconate reductase: yiaE; glyoxylate/hydroxypyruvate reductase: ycdW.
Glycolate <=> Glyoxylate. Glycolate + Oxygen <=> Glyoxylate + Hydrogen peroxide (R00475, EC 1.1.3.15). Catalysed by glycolate dehydrogenase FAD-linked subunit: glcD (EC958_3365); glycolate dehydrogenase FAD-binding subunit: EC958_3364; glycolate dehydrogenase iron-sulfur subunit: EC958_3363.
Glycolate <=> Glyoxylate. Glycolate + Acceptor <=> Glyoxylate + Reduced acceptor (R00476, EC 1.1.99.14). Catalysed by glycolate dehydrogenase FAD-linked subunit: glcD; glycolate dehydrogenase FAD-binding subunit: EC958_3364; glycolate dehydrogenase iron-sulfur subunit: EC958_3363.
Succinate + 2-Hydroxy-2,4-pentadienoate <=> 2-Hydroxy-6-oxonona-2,4-diene-1,9-dioate. 2-Hydroxy-2,4-pentadienoate + Succinate <=> 2-Hydroxy-6-oxonona-2,4-diene-1,9-dioate + H2O (R02603, EC 3.7.1.14). Catalysed by 2-hydroxy-6-oxonona-2,4-dienedioate hydrolase: EC958_0493.
(S)-Malate <=> Glyoxylate. (S)-Malate + CoA <=> Acetyl-CoA + H2O + Glyoxylate (R00472, EC 2.3.3.9). Catalysed by malate synthase: glcB (EC958_3361), aceB (EC958_4461).
Pyruvate <=> Phosphoenolpyruvate. ATP + Pyruvate <=> ADP + Phosphoenolpyruvate (R00200, EC 2.7.1.40). Catalysed by pyruvate kinase: pykF (EC958_1896), pykA (EC958_2075).
Pyruvate <=> Acetyl-CoA. Pyruvate + CoA + NAD+ <=> Acetyl-CoA + CO2 + NADH + H+ (R00209, EC 1.2.1.104). Catalysed by pyruvate dehydrogenase E1 component: aceE (EC958_0256); dihydrolipoyl dehydrogenase: lpdA (EC958_0258), EC958_4518; pyruvate dehydrogenase E2 component (dihydrolipoyllysine-residue acetyltransferase): aceF (EC958_0257).
Pyruvate <=> Acetyl-CoA. Acetyl-CoA + Formate <=> CoA + Pyruvate (R00212, EC 2.3.1.54). Catalysed by formate C-acetyltransferase: pflB (EC958_1059), tdcE (EC958_3517).
Succinate semialdehyde <=> Succinate. Succinate semialdehyde + NAD+ + H2O <=> Succinate + NADH + H+ (R00713, EC 1.2.1.16, 1.2.1.24). Catalysed by succinate-semialdehyde dehydrogenase / glutarate-semialdehyde dehydrogenase: gabD; succinate-semialdehyde dehydrogenase: yneI (EC958_1781).

This pathway is Microbial metabolism in diverse environments - Escherichia coli O25b:K100:H4-ST131 EC958 (UPEC).
KEGG pathway ecos01120
Class: Pathway map
